One subsystem of Andres (Talon-Jost/SynCom), a genome-scale metabolic model of an organism or community that the file does not name: 16 reactions and 5 genes.

- ATP + 2'-Deoxy-5-hydroxymethylcytidine-5'-diphosphate <=> ADP + 2'-Deoxy-5-hydroxymethylcytidine-5'-triphosphate in the cytosol. ATP:2'-deoxy-5-hydroxymethylcytidine-5'-diphosphate phosphotransferase (EC 2.7.4.6), encoded by gnl_DSMZ_unitig_0_quiver_consensus_5731368_5730946.
- ATP + UDP <=> ADP + UTP in the cytosol. ATP:UDP phosphotransferase (EC 2.7.4.6), encoded by gnl_DSMZ_unitig_0_quiver_consensus_5731368_5730946.
- ATP + GDP <=> ADP + GTP in the cytosol. ATP:GDP phosphotransferase (EC 2.7.4.6), encoded by gnl_DSMZ_unitig_0_quiver_consensus_5731368_5730946.
- ATP + NDP <=> ADP + NTP in the cytosol. ATP:nucleoside-diphosphate phosphotransferase (EC 2.7.4.6), encoded by gnl_DSMZ_unitig_0_quiver_consensus_5731368_5730946.
- ATP + GTP => 2 H+ + AMP + Guanosine 5'-triphosphate,3'-diphosphate in the cytosol. ATP:GTP 3'-diphosphotransferase (EC 2.7.6.5), encoded by gnl_DSMZ_unitig_0_quiver_consensus_5110546_5108318 or gnl_DSMZ_unitig_0_quiver_consensus_6872936_6874969.
- H2O + Guanosine 5'-triphosphate,3'-diphosphate => Phosphate + H+ + Guanosine 3',5'-bis(diphosphate) in the cytosol. Guanosine 3'-diphosphate 5'-triphosphate 5'-phosphohydrolase (EC 3.6.1.40), encoded by gnl_DSMZ_unitig_0_quiver_consensus_1357004_1357747 or gnl_DSMZ_unitig_0_quiver_consensus_6751180_6752649.
- H2O + Guanosine 3',5'-bis(diphosphate) => PPi + GDP in the cytosol. guanosine-3',5'-bis(diphosphate) 3'-diphosphohydrolase (EC 3.1.7.2), encoded by gnl_DSMZ_unitig_0_quiver_consensus_5110546_5108318 or gnl_DSMZ_unitig_0_quiver_consensus_6872936_6874969.
- ATP + CDP <=> ADP + CTP in the cytosol. ATP:CDP phosphotransferase (EC 2.7.4.6), encoded by gnl_DSMZ_unitig_0_quiver_consensus_5731368_5730946.
- ATP + IDP <=> ADP + ITP in the cytosol. ATP:IDP phosphotransferase (EC 2.7.4.6), encoded by gnl_DSMZ_unitig_0_quiver_consensus_5731368_5730946.
- ATP + dADP <=> ADP + dATP in the cytosol. ATP:dADP phosphotransferase (EC 2.7.4.6), encoded by gnl_DSMZ_unitig_0_quiver_consensus_5731368_5730946.
- ATP + dGDP <=> ADP + dGTP in the cytosol. ATP:dGDP phosphotransferase (EC 2.7.4.6), encoded by gnl_DSMZ_unitig_0_quiver_consensus_5731368_5730946.
- ATP + dTDP <=> ADP + TTP in the cytosol. ATP:dTDP phosphotransferase (EC 2.7.4.6), encoded by gnl_DSMZ_unitig_0_quiver_consensus_5731368_5730946.
- ATP + dCDP <=> ADP + dCTP in the cytosol. ATP:dCDP phosphotransferase (EC 2.7.4.6), encoded by gnl_DSMZ_unitig_0_quiver_consensus_5731368_5730946.
- ATP + dUDP <=> ADP + dUTP in the cytosol. ATP:dUDP phosphotransferase (EC 2.7.4.6), encoded by gnl_DSMZ_unitig_0_quiver_consensus_5731368_5730946.
- ATP + dIDP <=> ADP + dITP in the cytosol. ATP:dIDP phosphotransferase (EC 2.7.4.6), encoded by gnl_DSMZ_unitig_0_quiver_consensus_5731368_5730946.
- ATP + GDP => 2 H+ + AMP + Guanosine 3',5'-bis(diphosphate) in the cytosol. GDP diphosphokinase (EC 2.7.6.5), encoded by gnl_DSMZ_unitig_0_quiver_consensus_5110546_5108318 or gnl_DSMZ_unitig_0_quiver_consensus_6872936_6874969.

Subsystem: ppGpp biosynthesis